One subsystem of GCA_030296915.1 (dienerlab/2026_strain_course), a genome-scale metabolic model of an organism or community that the file does not name: 6 reactions and 1 gene.

reaction | equation | compartment | EC | gene rule | PMID
ATP:NAD+ 2'-phosphotransferase | ATP + NAD → H+ + ADP + NADP | cytosol | 2.7.1.23 | AP028031_1_1185 | -
NAD kinase (GTP) | NAD + GTP → H+ + NADP + GDP | cytosol | 2.7.1.23 | AP028031_1_1185 | -
NAD kinase (dATP) | NAD + dATP → H+ + NADP + dADP | cytosol | 2.7.1.23 | AP028031_1_1185 | -
NAD kinase (dGTP) | NAD + dGTP → H+ + NADP + dGDP | cytosol | 2.7.1.23 | AP028031_1_1185 | -
NAD kinase (dCTP) | NAD + dCTP → H+ + NADP + dCDP | cytosol | 2.7.1.23 | AP028031_1_1185 | -
NAD kinase (dTTP) | NAD + TTP → H+ + NADP + dTDP | cytosol | 2.7.1.23 | AP028031_1_1185 | -

Subsystem: PWY-8148